One subsystem of AGORA2 Escherichia coli TW11681, a genome-scale metabolic model of Escherichia coli TW11681, version 2.01: 10 reactions and 14 genes.

1. Acetoacetyl Coenzyme A:Acetate Coa-Transferase, EC 6.2.1.16
   Acetoacetate + ATP + CoA => Acetoacetyl-CoA + AMP + Diphosphate  (cytosol)
   Genes: (ESG_RS0115160 or ESG_RS0115750) and unknown gene

2. Methylmalonyl-CoA mutase, EC 5.4.99.2
   Succinyl-CoA <=> (R)-methylmalonyl-CoA(5-)  (cytosol)
   Genes: ESG_RS0108790

3. 2-Oxobutanoate formate lyase, EC 2.3.1.54
   2-Oxobutanoate + CoA => Formate + Propanoyl-CoA  (cytosol)
   Genes: (ESG_RS0105415 or ESG_RS01000000127825 or ESG_RS0107765 or ESG_RS0117120) or ESG_RS0117120

4. 2-Methylcitrate Synthase, EC 2.3.3.5
   H2O + Oxaloacetate + Propanoyl-CoA => 2-methylcitrate(3-) + CoA + H+  (cytosol)
   Genes: ESG_RS0122505

5. 2-methylcitrate dehydratase, EC 4.2.1.79
   2-methylcitrate(3-) => (Z)-but-2-ene-1,2,3-tricarboxylate + H2O  (cytosol)
   Genes: ESG_RS0122500

6. 2-methylisocitrate dehydratase, EC 4.2.1.99
   (Z)-but-2-ene-1,2,3-tricarboxylate + H2O => (2S,3R)-3-hydroxybutane-1,2,3-tricarboxylate  (cytosol)

7. methylisocitrate lyase, EC 4.1.3.30
   (2S,3R)-3-hydroxybutane-1,2,3-tricarboxylate <=> Pyruvate + Succinate  (cytosol)
   Genes: ESG_RS0122510

8. Phosphate acetyltransferase, EC 2.3.1.8
   phosphate + Propanoyl-CoA => CoA + Propanoyl phosphate  (cytosol)
   Genes: ESG_RS0111795

9. Propionate kinase, EC 2.7.2.1
   ADP + Propanoyl phosphate <=> ATP + Propionate  (cytosol)
   Genes: (ESG_RS0117125 or ESG_RS0111790) or ESG_RS0117125

10. Acetate Coenzyme A Ligase (ADP-Forming), EC 6.2.1.13
   ATP + CoA + Propionate => ADP + phosphate + Propanoyl-CoA  (cytosol)
   Genes: ESG_RS0109485 and unknown gene

Subsystem: Propanoate metabolism